Membrane bioenergetics in an organism or community that the file does not name
Subsystem of ST32113_grampos_2022gapclosed (jeremymchacon/comets_protocols), a genome-scale metabolic model of an organism or community that the file does not name. It holds 4 reactions and 4 genes.
The model file names no subsystems; reactions are grouped by the subsystem or pathway that their identifiers have in BiGG, VMH, KEGG or MetaCyc, so a group may be only a fragment of its pathway.

- FMN + H+ + NADPH -> NADP+ + Flavin mononucleotide reduced in the cytosol. FMN reductase  NADPH dependent, no gene assigned.
- 2 H+ [cytosol] + 0.5 O2 [cytosol] + Menaquinol 7 [cytosol] -> H2O [cytosol] + 2 H+ [extracellular space] + Menaquinone 7 [cytosol]. Menaquinol oxidase  71 protons, encoded by G_ST2845493471 and ST2845493472.
- H+ + NADH + Menaquinone 7 -> NAD+ + Menaquinol 7 in the cytosol. NADH dehydrogenase  Menaquinone 7  no proton, encoded by ST2845497083.
- 2 H+ [cytosol] + Nitrate [cytosol] + Menaquinol 7 [cytosol] -> H2O [cytosol] + Nitrite [cytosol] + 2 H+ [extracellular space] + Menaquinone 7 [cytosol]. Nitrate reductase, encoded by ST2845495861.